One subsystem of bin44.mdl (vicru93/Community-scale-metabolic-modelling-in-AD), a genome-scale metabolic model of an organism or community that the file does not name: 3 reactions and 4 genes.
The model file names no subsystems; reactions are grouped by the subsystem or pathway that their identifiers have in BiGG, VMH, KEGG or MetaCyc, so a group may be only a fragment of its pathway.

reaction | equation | compartment | EC | gene rule | PMID
UDP-N-acetylmuramate:L-alanine ligase (ADP-forming) | ATP + L-Alanine + UDP-MurNAc → ADP + Phosphate + H+ + UDP-N-acetylmuramoyl-L-alanine | cytosol | 6.3.2.8 | - | -
UDP-N-acetylmuramoyl-L-alanine:D-glutamate ligase(ADP-forming) | ATP + D-Glutamate + UDP-N-acetylmuramoyl-L-alanine → ADP + Phosphate + H+ + UDP-N-acetylmuramoyl-L-alanyl-D-glutamate | cytosol | 6.3.2.9 | bin44.fa_assembly.RAST.CDS.115 and bin44.fa_assembly.RAST.CDS.313_mRNA and bin44.fa_assembly.RAST.CDS.313 and bin44.fa_assembly.RAST.CDS.115_mRNA | -
glutamate racemase | L-Glutamate → D-Glutamate | cytosol | 5.1.1.3 | - | -

Subsystem: D-Glutamine and D-glutamate metabolism